Cholesterol metabolism in Holdemania filiformis
Subsystem of Holdemania_filiformis_VPI_J1_31B_1_DSM_12042 (opencobra/cobratoolbox), a genome-scale metabolic model of Holdemania filiformis. It holds 3 reactions and 2 genes.

1. dimethylallyltranstransferase (DMATT), EC 2.5.1.1
   Dimethylallyl diphosphate + Isopentenyl diphosphate => Diphosphate + Geranyl diphosphate  (cytosol)
   Genes: 545696.5.peg.2918

2. geranyltranstransferase (GRTT), EC 2.5.1.10
   Isopentenyl diphosphate + Geranyl diphosphate => Diphosphate + Farnesyl diphosphate  (cytosol)
   Genes: 545696.5.peg.2918

3. farnesyltranstransferase (FRTT), EC 2.5.1.29
   Isopentenyl diphosphate + Farnesyl diphosphate => Diphosphate + 2-trans,6-trans,10-trans-geranylgeranyl diphosphate(3-)  (cytosol)
   Genes: 545696.5.peg.1708